target_model_Cluster19_t1pks (kaist-sbml/gem): Murein Recycling
Organism: an organism or community that the file does not name
11 reactions and 9 genes.

1. tetrapeptide L,D-carboxypeptidase
   H2O + L-alanine-D-glutamate-meso-2,6-diaminoheptanedioate-D-alanine -> L-alanine-D-glutamate-meso-2,6-diaminoheptanedioate + D-Alanine  (cytoplasm)
   Genes: SAP1_RS10035

2. L-alanyl-gamma-D-glutamyl-meso-diaminopimelate hydrolase
   L-alanine-D-glutamate-meso-2,6-diaminoheptanedioate + H2O -> L-alanine-D-glutamate + meso-2,6-Diaminoheptanedioate  (cytoplasm)
   Genes: SAP1_RS16970 or SAP1_RS32475

3. N-acetylglucosamine kinase, EC 2.7.1.59
   ATP + N-Acetyl-D-glucosamine -> H+ + ADP + N-Acetyl-D-glucosamine 6-phosphate  (cytoplasm)
   Genes: SAP1_RS20410 or SAP1_RS05930 or SAP1_RS36980 or SAP1_RS10465

4. N-Acetyl-D-glucosamine(anhydrous)N-Acetylmuramyl-tetrapeptide L,D-carboxypeptidase
   H2O + N-Acetyl-D-glucosamine(anhydrous)N-Acetylmuramyl-tetrapeptide -> D-Alanine + N-Acetyl-D-glucosamine(anhydrous)N-Acetylmuramyl-tripeptide  (cytoplasm)
   Genes: SAP1_RS10035

5. anhydrous-N-Acetylmuramyl-tetrapeptide L,D-carboxypeptidase
   H2O + 1,6-anhydrous-N-Acetylmuramyl-tetrapeptide -> 1,6-anhydrous-N-Acetylmuramyl-tripeptide + D-Alanine  (cytoplasm)
   Genes: SAP1_RS10035

6. 1,6-anhydrous-N-Acetylmuramate kinase
   1,6-anhydrous-N-Acetylmuramate + H2O + ATP -> N-acetylmuramate 6-phosphate + ADP + H+  (cytoplasm)
   Genes: SAP1_RS09065

7. murein D,D-endopeptidase (murein4px4p)
   H2O + two disacharide linked murein units, tetrapeptide corsslinked tetrapeptide (A2pm->D-ala) (middle of chain) -> two linked disacharide tetrapeptide murein units (uncrosslinked, middle of chain)  (cytoplasm)
   Genes: SAP1_RS24155

8. murein D,D-endopeptidase (murein3px4p)
   two disacharide linked murein units, tripeptide crosslinked tetrapeptide (A2pm->D-ala) (middle of chain) + H2O -> two linked disacharide tetrapeptide and tripeptide murein units (uncrosslinked, middle of chain)  (cytoplasm)
   Genes: SAP1_RS24155

9. murein D,D-endopeptidase (murein5px4p)
   two disacharide linked murein units, pentapeptide crosslinked tetrapeptide (A2pm->D-ala) (middle of chain) + H2O -> two linked disacharide pentapeptide and tetrapeptide murein units (uncrosslinked, middle of chain)  (cytoplasm)
   Genes: SAP1_RS24155

10. murein D,D-endopeptidase (murein4px4px4p)
   H2O + three disacharide linked murein units (tetrapeptide crosslinked tetrapeptide (A2pm->D-ala) & tetrapeptide corsslinked tetrapeptide (A2pm->D-ala)) (middle of chain) -> three disacharide linked murein units (tetrapeptide crosslinked tetrapeptide (A2pm->D-ala), one uncrosslinked tetrapaptide) (middle of chain)  (cytoplasm)
   Genes: SAP1_RS24155

11. UDP-N-acetylmuramoyl-L-alanyl-D-gamma-glutamyl-meso-2,6-diaminopimelate-D-alanine L,D-carboxypeptidase
   UDP-N-acetylmuramoyl-L-alanyl-D-gamma-glutamyl-meso-2,6-diaminopimelate-D-alanine + H2O -> UDP-N-acetylmuramoyl-L-alanyl-D-gamma-glutamyl-meso-2,6-diaminopimelate + D-Alanine  (cytoplasm)
   Genes: SAP1_RS10035

Genes: SAP1_RS10035, SAP1_RS20410, SAP1_RS05930, SAP1_RS36980, SAP1_RS10465, SAP1_RS09065, SAP1_RS16970, SAP1_RS32475, SAP1_RS24155